Amino sugar and nucleotide sugar metabolism in an organism or community that the file does not name
Subsystem of model_r7 (LabFisUFV/lista-GEM), a genome-scale metabolic model of an organism or community that the file does not name. It holds 21 reactions and 25 genes.
The model file names no subsystems; reactions are grouped by the subsystem or pathway that their identifiers have in BiGG, VMH, KEGG or MetaCyc, so a group may be only a fragment of its pathway.

reaction | equation | compartment | EC | gene rule | PMID
r_0533: hexokinase (D-fructose:ATP) | ATP + D-fructose -> ADP + D-fructose 6-phosphate + H+ | cytoplasm | 2.7.1.1 | ODQ72957.1 or ODQ76220.1 | -
r_0467: glucose-6-phosphate isomerase | D-glucose 6-phosphate <-> D-fructose 6-phosphate | cytoplasm | 5.3.1.9 | ODQ75626.1 | -
r_0477: glutamine-fructose-6-phosphate transaminase | D-fructose 6-phosphate + L-glutamine -> alpha-D-glucosamine 6-phosphate + L-glutamate | cytoplasm | 2.6.1.16 | ODQ70385.1 or ODQ70390.1 | -
r_0760: N-acetylglucosamine-6-phosphate synthase | acetyl-CoA + alpha-D-glucosamine 6-phosphate <-> coenzyme A + H+ + N-acetyl-D-glucosamine 6-phosphate | cytoplasm | 2.3.1.4 | ODQ68835.1 | -
r_0882: phosphoacetylglucosamine mutase | N-acetyl-D-glucosamine 6-phosphate <-> N-acetyl-alpha-D-glucosamine 1-phosphate | cytoplasm | 5.4.2.3 | ODQ73541.1 | -
r_1069: UDP-N-acetylglucosamine diphosphorylase | H+ + N-acetyl-alpha-D-glucosamine 1-phosphate + UTP <-> diphosphate + UDP-N-acetyl-alpha-D-glucosamine | cytoplasm | 2.7.7.23 | ODQ76721.1 | -
r_0272: chitin synthase | UDP-N-acetyl-alpha-D-glucosamine -> chitin + H+ + UDP | cytoplasm | 2.4.1.16 | ODQ72038.1 or ODQ72484.1 or ODQ73676.1 or ODQ74630.1 or ODQ76739.1 or ODQ76740.1 | -
r_0890: phosphoglucosamine mutase | alpha-D-glucosamine 1-phosphate <-> alpha-D-glucosamine 6-phosphate | cytoplasm | 5.4.2.3 | ODQ73541.1 | -
r_0723: mannose-6-phosphate isomerase | D-mannose 6-phosphate <-> D-fructose 6-phosphate | cytoplasm | 5.3.1.8 | ODQ73549.1 | -
r_0534: hexokinase (D-glucose:ATP) | ATP + D-glucose -> ADP + D-glucose 6-phosphate + H+ | cytoplasm | 2.7.1.1, 2.7.1.2 | ODQ72957.1 or ODQ76220.1 | -
r_0888: phosphoglucomutase | D-glucose 6-phosphate <-> D-glucose 1-phosphate | cytoplasm | 5.4.2.2 | ODQ72706.1 | -
r_1071: UDPglucose--hexose-1-phosphate uridylyltransferase | alpha-D-galactose 1-phosphate + UDP-D-glucose <-> D-glucose 1-phosphate + UDP-D-galactose | cytoplasm | 2.7.7.12 | ODQ69623.1 | -
r_1084: UTP-glucose-1-phosphate uridylyltransferase | D-glucose 1-phosphate + H+ + UTP <-> diphosphate + UDP-D-glucose | cytoplasm | 2.7.7.9 | ODQ75666.1 | -
r_1070: UDPglucose 4-epimerase | UDP-D-glucose <-> UDP-D-galactose | cytoplasm | 5.1.3.2, 5.1.3.3 | ODQ69622.1 | -
r_0535: hexokinase (D-mannose:ATP) | ATP + D-mannose -> ADP + D-mannose 6-phosphate + H+ | cytoplasm | 2.7.1.1 | ODQ72957.1 or ODQ76220.1 | -
r_0902: phosphomannomutase | D-mannose 1-phosphate <-> D-mannose 6-phosphate | cytoplasm | 5.4.2.8 | ODQ73238.1 | -
r_0722: mannose-1-phosphate guanylyltransferase | D-mannose 1-phosphate + GTP + H+ -> diphosphate + GDP-alpha-D-mannose | cytoplasm | 2.7.7.13 | ODQ72453.1 | -
r_0907: phosphopentomutase | alpha-D-ribose 1-phosphate(2-) <-> ribose-5-phosphate | cytoplasm | 5.4.2.2, 5.4.2.7 | ODQ72706.1 or ODQ73134.1 | -
y300072: ATP:D-glucosamine 6-phosphotransferase | D-glucosamine + ATP -> ADP + alpha-D-glucosamine 6-phosphate + H+ | cytoplasm | 2.7.1.1 | ODQ72957.1 or ODQ76220.1 | -
r_0458: galactokinase | ATP + D-galactose -> ADP + alpha-D-galactose 1-phosphate + H+ | cytoplasm | 2.7.1.6 | ODQ69624.1 or ODQ69626.1 or ODQ72716.1 | -
r_0459: galactose-1-phosphate uridylyltransferase | alpha-D-galactose 1-phosphate + H+ + UTP -> diphosphate + UDP-D-galactose | cytoplasm | 2.7.7.12 | ODQ69623.1 | -